Thiamine metabolism in Sodalis praecaptivus
Subsystem of KBase model GCF_000517425.1, a genome-scale metabolic model of Sodalis praecaptivus. It holds 7 reactions and 6 genes.
The model file names no subsystems; reactions are grouped by the subsystem or pathway that their identifiers have in BiGG, VMH, KEGG or MetaCyc, so a group may be only a fragment of its pathway.

- ATP + Toxopyrimidine <-> ADP + H+ + 4-Amino-5-phosphomethyl-2-methylpyrimidine in the cytosol. ATP:4-amino-5-hydroxymethyl-2-methylpyrimidine 5-phosphotransferase (EC 2.7.1.49), encoded by SANT_RS05900.
- ATP + H+ + 4-Amino-5-phosphomethyl-2-methylpyrimidine <-> ADP + 4-Amino-2-methyl-5-diphosphomethylpyrimidine in the cytosol. ATP:4-amino-2-methyl-5-phosphomethylpyrimidine phosphotransferase (EC 2.7.4.7), encoded by SANT_RS05900.
- 4-Methyl-5--2-phosphoethyl-thiazole + 4-Amino-2-methyl-5-diphosphomethylpyrimidine <-> PPi + Thiamine phosphate in the cytosol. 2-methyl-4-amino-5-hydroxymethylpyrimidine-diphosphate:4-methyl-5-(2-phosphoethyl)-thiazole 2-methyl-4-aminopyridine-5-methenyltransferase (EC 2.5.1.3), encoded by SANT_RS20005.
- ATP + H+ + Thiamine phosphate <-> ADP + TPP in the cytosol. ATP:thiamin-phosphate phosphotransferase (EC 2.7.4.16), encoded by SANT_RS15415.
- ATP + Thiamin <-> ADP + H+ + Thiamine phosphate in the cytosol. ATP:thiamine phosphotransferase (EC 2.7.1.89), encoded by SANT_RS12600.
- Pyruvate + H+ + Glyceraldehyde3-phosphate -> CO2 + 1-deoxy-D-xylulose5-phosphate in the cytosol. 1-Deoxy-D-xylulose-5-phosphate pyruvate-lyase (carboxylating) (EC 2.2.1.7), encoded by SANT_RS15400.
- ATP + 4-Methyl-5--2-hydroxyethyl-thiazole <-> ADP + H+ + 4-Methyl-5--2-phosphoethyl-thiazole in the cytosol. ATP:4-methyl-5-(2-hydroxyethyl)-thiazole 2-phosphotransferase (EC 2.7.1.50), encoded by SANT_RS05895.